One subsystem of 486.156 (emmamglass/ProbioticsAndWomensHealth), a genome-scale metabolic model of Neisseria lactamica: 16 reactions and 15 genes.
The model file names no subsystems; reactions are grouped by the subsystem or pathway that their identifiers have in BiGG, VMH, KEGG or MetaCyc, so a group may be only a fragment of its pathway.
Gene identifiers with a prefix, such as nla:NLA_9260, appear to be sequence matches in KEGG and can belong to other species.

1. 6-phosphoglucose dehydrogenase, EC 1.1.1.49
   beta-D-Glucose 6-phosphate + NADP <=> 6-phospho-D-glucono-1-5-lactone + NADPH + H+  (cytosol)
   Genes: nla:NLA_9260

2. 6-Phosphogluconolactonase, EC 3.1.1.31
   H2O + 6-phospho-D-glucono-1-5-lactone <=> H+ + 6-Phospho-D-gluconate  (cytosol)
   Genes: nla:NLA_9270

3. Phosphogluconate Dehydrogenase (Decarboxylating), EC 1.1.1.351, 1.1.1.44
   6-Phospho-D-gluconate + NADP <=> NADPH + CO2 + D-Ribulose5-phosphate  (cytosol)
   Genes: nla:NLA_20670

4. Erythrose-4-Phosphate Epimerase, EC 5.1.3.1
   D-Ribulose5-phosphate <=> D-Xylulose5-phosphate  (cytosol)
   Genes: nla:NLA_10500

5. Transketolase, EC 2.2.1.1
   alpha-D-Ribose 5-phosphate + D-Xylulose5-phosphate <=> Glyceraldehyde3-phosphate + Sedoheptulose7-phosphate  (cytosol)
   Genes: nla:NLA_8710

6. D-Fructose 6-phosphate:D-glyceraldehyde-3-phosphate glycolaldehyde transferase, EC 2.2.1.1
   D-Xylulose5-phosphate + D-Erythrose4-phosphate <=> 6-O-phosphonato-beta-D-fructofuranose + Glyceraldehyde3-phosphate  (cytosol)
   Genes: nla:NLA_8710

7. 2-Dehydro-3-Deoxy-D-Gluconate-6-Phosphate D-Glyceraldehyde-3-Phosphate-Lyase, EC 4.1.2.-, 4.1.2.14
   2-Keto-3-deoxy-6-phosphogluconate <=> Pyruvate + Glyceraldehyde3-phosphate  (cytosol)
   Genes: nla:NLA_9240

8. Transaldolase, EC 2.2.1.2
   Glyceraldehyde3-phosphate + Sedoheptulose7-phosphate <=> D-fructose-6-phosphate + D-Erythrose4-phosphate  (cytosol)
   Genes: nla:NLA_4120

9. 2-Deoxy-D-Ribose-5-Phosphate Acetaldehyde-Lyase (D-Glyceraldehyde-3-Phosphate-Forming), EC 4.1.2.4
   deoxyribose-5-phosphate <=> Acetaldehyde + Glyceraldehyde3-phosphate  (cytosol)
   Genes: tid:Thein_0176

10. 5-phosphoribose isomerase, EC 5.3.1.6
   ribose-5-phosphate <=> D-Ribulose5-phosphate  (cytosol)
   Genes: nme:NMB1511

11. 6-Phospho-D-gluconate hydro-lyase(2-dehydro-3-deoxy-6-phospho-D-gluconate-forming), EC 4.2.1.12
   6-Phospho-D-gluconate => 2-Dehydro-3-deoxy-D-galactonate 6-phosphate + H2O  (cytosol)
   Genes: nla:NLA_9250

12. Ribokinase, EC 2.7.1.15
   D-Ribose + ATP <=> ribose-5-phosphate + ADP + H+  (cytosol)
   Genes: pmr:PMI1528

13. 5-phosphoribose pyrophosphorylase, EC 2.7.6.1
   ATP + ribose-5-phosphate <=> AMP + H+ + PRPP  (cytosol)
   Genes: nmx:NMA510612_1214

14. Deoxyribokinase, EC 2.7.1.15
   deoxyribose-5-phosphate + ADP + H+ <=> Thyminose + ATP  (cytosol)
   Genes: pmr:PMI1528

15. Phosphoglucomutase, EC 5.4.2.2, 5.4.2.7
   Ribose 1-phosphate <=> alpha-D-Ribose 5-phosphate  (cytosol)
   Genes: salx:SALLE_v1c03860 or nla:NLA_14390

16. ATP:(R)-glycerate 2-phosphotransferase, EC 2.7.1.-, 2.7.1.165, 2.7.1.31
   ATP + Glycerate <=> ADP + H+ + 2-Phospho-D-glycerate  (cytosol)
   Genes: tni:TVNIR_3182

Genes: nla:NLA_9260, pmr:PMI1528, nla:NLA_10500, nmx:NMA510612_1214, nla:NLA_8710, nla:NLA_9240, nme:NMB1511, nla:NLA_4120, nla:NLA_20670, salx:SALLE_v1c03860, nla:NLA_14390, nla:NLA_9250, nla:NLA_9270, tid:Thein_0176, tni:TVNIR_3182

Subsystem: Pentose phosphate pathway